One subsystem of yeast (arianccbasile/FBA_OLISSIPO_Winter_School), a genome-scale metabolic model of an organism or community that the file does not name: 4 reactions and 5 genes.
The model file names no subsystems; reactions are grouped by the subsystem or pathway that their identifiers have in BiGG, VMH, KEGG or MetaCyc, so a group may be only a fragment of its pathway.

1. Isocitrate lyase, EC 4.1.3.1
   Isocitrate => Glyoxylate + Succinate  (cytosol)
   Genes: sp_P28240_ACEA_YEAST

2. Malate synthase, EC 2.3.3.9
   Acetyl-CoA + Glyoxylate + H2O => Coenzyme A + H+ + L-Malate  (cytosol)
   Genes: G_sp_P21826_MASZ_YEAST or sp_P30952_MASY_YEAST

3. Inorganic diphosphatase, EC 3.6.1.1
   H2O + Diphosphate => H+ + 2 Phosphate  (cytosol)
   Genes: sp_P00817_IPYR_YEAST

4. Phosphoenolpyruvate carboxykinase, EC 4.1.1.49
   ATP + Oxaloacetate => ADP + CO2 + Phosphoenolpyruvate  (cytosol)
   Genes: sp_P10963_PCKA_YEAST

Genes: sp_P28240_ACEA_YEAST, G_sp_P21826_MASZ_YEAST, sp_P30952_MASY_YEAST, sp_P00817_IPYR_YEAST, sp_P10963_PCKA_YEAST

Subsystem: Anaplerotic Reactions